Phenylethylamine Metabolism (SMP0470809)

Organism: Paraprevotella clara YIT 11840
Category: Metabolite Pathway / Metabolic
Propagated by homology from SMP0002041

Description
The process of phenylethylamine metabolism starts with 2-phenylethylamine interacting with an oxygen molecule and a water molecule in the periplasmic space through a phenylethylamine oxidase. This reaction results in the release of a hydrogen peroxide, ammonium and phenylacetaldehyde. Phenylacetaldehyde is introduced into the cytosol and degraded into phenylacetate by reaction with a phenylacetaldehyde dehydrogenase. This reaction involves phenylacetaldehyde interacting with NAD, and a water molecule and then resulting in the release of NADH, and 2 hydrogen ion. Phenylacetate is then degraded. The first step involves phenylacetate interacting with an coenzyme A and an ATP driven phenylacetate-CoA ligase resulting in the release of a AMP, a diphosphate and a phenylacetyl-CoA. This resulting compound the interacts with a hydrogen ion, NADPH, and oxygen molecule through a ring 1,2-phenylacetyl-CoA epoxidase protein complex resulting in the release of a water molecule, an NADP and a 2-(1,2-epoxy-1,2-dihydrophenyl)acetyl-CoA. This compound is then metabolized by a ring 1,2 epoxyphenylacetyl-CoA isomerase resulting in a 2-oxepin-2(3H)-ylideneacetyl-CoA. This compound is then hydrolated through a oxepin-CoA hydrolase resulting in a 3-oxo-5,6-didehydrosuberyl-CoA semialdehyde. This commpound then interacts with a water molecule and NADP driven 3-oxo-5,6-dehydrosuberyl-CoA semialadehyde dehydrogenase resulting in 2 hydrogen ions, a NADPH and a 3-oxo-5,6-didehydrosuberyl-CoA. The resulting compound interacts with a coenzyme A and a 3-oxo-5,6 dehydrosuberyl-CoA thiolase resulting in an acetyl-CoA and a 2,3-didehydroadipyl-CoA. This resulting compound is the hydrated by a 2,3-dehydroadipyl-CoA hydratas resulting in a 3-hydroxyadipyl-CoA whuch is dehydrogenated through an NAD driven 3-hydroxyadipyl-CoA dehydrogenase resulting in a NADH, a hydrogen ion and a 3-oxoadipyl-CoA. The latter compound then interacts with conezyme A through a beta-ketoadipyl-CoA thiolase resulting in an acetyl-CoA and a succinyl-CoA. The succinyl-CoA is then integrated into the TCA cycle.